Path2Models BMID000000142348: Pyruvate metabolism
Organism: Bordetella parapertussis (strain Bpp5)
40 reactions and 72 genes.
The model assigns no subsystems; reactions are grouped by the KEGG pathway of their KEGG reaction, so a group may be only a fragment of its pathway. Arrows are two-way because the pipeline did not curate directions.

reaction | equation | compartment | EC | gene rule | PMID
MNXR341_i: Acetyl-CoA:acetyl-CoA C-acetyltransferase | CoA + acetoacetyl-CoA(4-) <-> 2 acetyl-CoA(4-) | intracellular | 2.3.1.16, 2.3.1.9 | BN117_0574 or BN117_0623 or BN117_1498 or BN117_1586 or BN117_2550 or BN117_2875 or BN117_3110 or BN117_4350 or BN117_4494 | -
MNXR15075_i: acetyl-CoA:enzyme N6-(dihydrolipoyl)lysine S-acetyltransferase | dihydrolipoylprotein + acetyl-CoA(4-) <-> CoA + [Dihydrolipoyllysine-residue acetyltransferase] S-acetyldihydrolipoyllysine | intracellular | 2.3.1.12 | BN117_2395 or BN117_4303 or BN117_2394 or BN117_2396 or BN117_2745 or BN117_3179 or BN117_3184 or BN117_4295 or BN117_4305 or BN117_4306 | -
MNXR59470_i: R03270 | H(+) + [Dihydrolipoyllysine-residue acetyltransferase] S-acetyldihydrolipoyllysine + Thiamine diphosphate <-> 2-Hydroxyethyl-ThPP + Enzyme N6-(lipoyl)lysine | intracellular | 1.2.4.1 | BN117_2394 or BN117_3184 or BN117_4305 or BN117_4306 or BN117_2395 or BN117_2396 or BN117_2745 or BN117_3179 or BN117_4295 or BN117_4303 | -
MNXR59103_i: pyruvate:thiamin diphosphate acetaldehydetransferase (decarboxylating) | H(+) + H(+) + pyruvate + Thiamine diphosphate <-> CO(2) + 2-Hydroxyethyl-ThPP | intracellular | 1.2.4.1, 2.2.1.6, 4.1.1.1 | BN117_2394 or BN117_3184 or BN117_4305 or BN117_4306 or BN117_0343 or BN117_0867 or BN117_3335 or BN117_3399 or BN117_3400 or BN117_3441 or BN117_4514 or BN117_2395 or BN117_2396 or BN117_2745 or BN117_3179 or BN117_4295 or BN117_4303 | -
MNXR55831_i: GTP:oxaloacetate carboxy-lyase (adding GTP;phosphoenolpyruvate-forming) | H(+) + oxaloacetate + GTP <-> CO(2) + GDP(2-) + phosphoenolpyruvate | intracellular | 4.1.1.32 | BN117_2348 or BN117_0415 | -
MNXR57656_i: ITP:oxaloacetate carboxy-lyase (adding ITP; phosphoenolpyruvate-forming) | H(+) + CO(2) + phosphoenolpyruvate + IDP <-> ITP(3-) + oxaloacetate | intracellular | 4.1.1.32, 4.1.1.49 | BN117_2348 or BN117_0415 | -
MNXR3464_i: (S)-malate:NAD+ oxidoreductase | H(+) + NADH(2-) + oxaloacetate <-> NAD(+) + (S)-malate | intracellular | 1.1.1.299, 1.1.1.37, 1.1.1.38 | BN117_3196 | -
MNXR2338_i: (S)-malate hydro-lyase (fumarate-forming) | H2O + fumarate(2-) <-> (S)-malate | intracellular | 4.2.1.2 | BN117_0349 or BN117_0350 or BN117_1031 or BN117_1046 | -
MNXR3471_i: (S)-Malate:NADP+ oxidoreductase(oxaloacetate-decarboxylating) | CO(2) + pyruvate + NADPH <-> NADP(+) + (S)-malate | intracellular | 1.1.1.38, 1.1.1.39, 1.1.1.40, 4.1.1.3 | BN117_0870 or BN117_3185 or BN117_3492 | -
MNXR3388_i: acetyl-CoA:glyoxylate C-acetyltransferase (thioester-hydrolysing, carboxymethyl-forming) | H2O + acetyl-CoA(4-) + glyoxylate <-> H(+) + CoA + (S)-malate | intracellular | 2.3.3.9, 4.1.3.2 | BN117_0095 | -
MNXR3470_i: (S)-malate:NAD+ oxidoreductase (decarboxylating) | NAD(+) + (S)-malate <-> NADH(2-) + CO(2) + pyruvate | intracellular | 1.1.1.38, 1.1.1.39, 1.1.1.40, 4.1.1.3 | BN117_0870 or BN117_3185 or BN117_3492 | -
MNXR4381_i: phosphate:oxaloacetate carboxy-lyase (adding phosphate;phosphoenolpyruvate-forming) | H(+) + oxaloacetate + phosphate <-> CO(2) + H2O + phosphoenolpyruvate | intracellular | 4.1.1.31 | BN117_0415 or BN117_2348 | -
MNXR3932_i: oxaloacetate carboxy-lyase (pyruvate-forming) | H(+) + oxaloacetate <-> CO(2) + pyruvate | intracellular | 1.1.1.38, 1.1.1.40, 4.1.1.-, 4.1.1.3 | BN117_1329 or BN117_0570 | -
MNXR56605_i: pyruvate:ferredoxin 2-oxidoreductase (CoA-acetylating) | H(+) + CO(2) + reduced ferredoxin + acetyl-CoA(4-) <-> CoA + oxidized ferredoxin + pyruvate | intracellular | 1.2.7.-, 1.2.7.1 | BN117_2394 or BN117_2395 or BN117_2396 or BN117_2745 or BN117_3179 or BN117_3184 or BN117_4295 or BN117_4303 or BN117_4305 or BN117_4306 | -
MNXR3215_i: (S)-Lactate:NAD+ oxidoreductase | H(+) + NADH(2-) + pyruvate <-> (S)-lactate + NAD(+) | intracellular | 1.1.1.27 | BN117_4125 or BN117_2629 or BN117_4527 | -
MNXR3190_i: (S)-Lactate:ferricytochrome-c 2-oxidoreductase | 2 H(+) + pyruvate + 2 ferrocytochrome c <-> (S)-lactate + 2 ferricytochrome c | intracellular | 1.1.2.3 | BN117_2629 or BN117_4527 or BN117_4125 | -
MNXR6946_i: (S)-Lactate:oxaloacetate oxidoreductase | pyruvate + (S)-malate <-> (S)-lactate + oxaloacetate | intracellular | 1.1.99.7 | BN117_2629 or BN117_4125 or BN117_4527 | -
MNXR4112_i: Pyruvate:carbon-dioxide ligase (ADP-forming) | pyruvate + ATP + bicarbonate <-> H(+) + oxaloacetate + ADP + phosphate | intracellular | 6.4.1.1 | BN117_0570 or BN117_1329 | -
MNXR4383_i: ATP:oxaloacetate carboxy-lyase (transphosphorylating;phosphoenolpyruvate-forming) | CO(2) + ADP + phosphoenolpyruvate <-> ATP + oxaloacetate | intracellular | 4.1.1.49 | BN117_0415 or BN117_2348 | -
MNXR3468_i: (S)-malate:NADP+ oxidoreductase | H(+) + oxaloacetate + NADPH <-> NADP(+) + (S)-malate | intracellular | 1.1.1.299, 1.1.1.82 | BN117_3196 | -
MNXR658_i: Acetaldehyde:NADP+ oxidoreductase | H2O + NADP(+) + acetaldehyde <-> 2 H(+) + acetate + NADPH | intracellular | 1.2.1.3, 1.2.1.4, 1.2.1.5 | BN117_1325 or BN117_4243 or BN117_4512 | -
MNXR657_i: Acetaldehyde:NAD+ oxidoreductase | H2O + acetaldehyde + NAD(+) <-> 2 H(+) + NADH(2-) + acetate | intracellular | 1.17.1.4, 1.2.1.18, 1.2.1.19, 1.2.1.21, 1.2.1.22, 1.2.1.24, 1.2.1.28, 1.2.1.3, 1.2.1.31, 1.2.1.32, 1.2.1.36, 1.2.1.39, 1.2.1.41, 1.2.1.46, 1.2.1.47, 1.2.1.48, 1.2.1.5, 1.2.1.69, 1.2.1.8, 1.5.1.12 | BN117_1325 or BN117_4243 or BN117_4512 | -
MNXR390_i: ATP:acetate phosphotransferase | acetyl phosphate(2-) + ADP <-> acetate + ATP | intracellular | 2.7.2.1, 2.7.2.15 | BN117_3484 | -
MNXR56306_i: ATP:acetate adenylyltransferase | H(+) + acetate + ATP <-> diphosphate(3-) + acetyl AMP | intracellular | 6.2.1.1 | BN117_0575 or BN117_3207 or BN117_3238 | -
MNXR56276_i: acetyl adenylate:CoA acetyltransferase | H(+) + AMP + acetyl-CoA(4-) <-> CoA + acetyl AMP | intracellular | 6.2.1.1 | BN117_0575 or BN117_3207 or BN117_3238 | -
MNXR8294_i: diphosphate:acetate phosphotransferase | acetyl phosphate(2-) + phosphate <-> diphosphate(3-) + acetate | intracellular | 2.7.2.12 | BN117_3484 | -
MNXR461_i: Acetyl phosphate phosphohydrolase | H2O + acetyl phosphate(2-) <-> H(+) + acetate + phosphate | intracellular | 3.6.1.7 | BN117_4528 | -
MNXR9724_i: Acetate:CoA ligase (ADP-forming) | CoA + acetate + ATP <-> acetyl-CoA(4-) + ADP + phosphate | intracellular | 6.2.1.13 | BN117_0575 or BN117_3207 or BN117_3238 | -
MNXR3135_i: acetyl-CoA:3-methyl-2-oxobutanoate C-acetyltransferase (thioester-hydrolysing, carboxymethyl-forming) | H2O + acetyl-CoA(4-) + 3-methyl-2-oxobutanoate <-> H(+) + CoA + (2S)-2-isopropylmalate(2-) | intracellular | 2.3.3.13, 4.1.3.12 | BN117_0424 or BN117_4471 | -
MNXR4502_i: acetyl-CoA:phosphate acetyltransferase | CoA + acetyl phosphate(2-) <-> acetyl-CoA(4-) + phosphate | intracellular | 2.3.1.8 | BN117_3483 | -
MNXR358_i: Acetyl-CoA:carbon-dioxide ligase (ADP-forming) | H(+) + malonyl-CoA(5-) + ADP + phosphate <-> acetyl-CoA(4-) + ATP + bicarbonate | intracellular | 6.4.1.2 | BN117_1328 or BN117_1334 or BN117_1440 or BN117_3285 or BN117_3990 or BN117_3991 | -
MNXR4175_i: Acetyl-CoA:formate C-acetyltransferase | CoA + pyruvate <-> acetyl-CoA(4-) + formate | intracellular | 1.97.1.4, 2.3.1.54 | BN117_2394 or BN117_2395 or BN117_2396 or BN117_2745 or BN117_3179 or BN117_3184 or BN117_4295 or BN117_4303 or BN117_4305 or BN117_4306 | -
MNXR60456_i: enzyme N6-(dihydrolipoyl)lysine:NAD+ oxidoreductase | H(+) + NADH(2-) + Enzyme N6-(lipoyl)lysine <-> dihydrolipoylprotein + NAD(+) | intracellular | 1.8.1.4 | BN117_2396 or BN117_2745 or BN117_3179 or BN117_4295 or BN117_3180 or BN117_3181 or BN117_2394 or BN117_2395 or BN117_3184 or BN117_4303 or BN117_4305 or BN117_4306 | -
MNXR3212_i: (R)-Lactate:NAD+ oxidoreductase | H(+) + NADH(2-) + pyruvate <-> (R)-lactate + NAD(+) | intracellular | 1.1.1.28 | BN117_4333 | -
MNXR646_i: (R)-Lactaldehyde:NAD+ oxidoreductase | H(+) + NADH(2-) + methylglyoxal <-> NAD(+) + (R)-lactaldehyde | intracellular | 1.1.1.21, 1.1.1.78, 1.1.1.79 | BN117_0420 | -
MNXR4545_i: ATP:pyruvate 2-O-phosphotransferase | pyruvate + ATP <-> H(+) + ADP + phosphoenolpyruvate | intracellular | 2.7.1.40 | BN117_1014 or BN117_2931 or BN117_2455 | -
MNXR4414_i: ATP:pyruvate,water phosphotransferase | H2O + pyruvate + ATP <-> 2 H(+) + AMP + phosphoenolpyruvate + phosphate | intracellular | 2.7.9.2 | BN117_2455 or BN117_1014 | -
MNXR15015_i: NTP:pyruvate O2-phosphotransferase | pyruvate + ribonucleoside triphosphate <-> ribonucleoside diphosphate + phosphoenolpyruvate | intracellular | 2.7.1.40 | BN117_1014 or BN117_2455 | -
MNXR3231_i: (R)-S-Lactoylglutathione methylglyoxal-lyase (isomerizing) | methylglyoxal + glutathione <-> (R)-S-lactoylglutathionate(1-) | intracellular | 4.4.1.5 | BN117_1018 | -
MNXR35686_i: Succinate:ubiquinone oxidoreductase | succinate(2-) + Ubiquinone <-> Ubiquinol + fumarate(2-) | intracellular | 1.3.5.1 | BN117_3191 or BN117_3192 or BN117_3193 or BN117_3194 or BN117_3521 | -

Genes: BN117_1325, BN117_4243, BN117_4512, BN117_2394, BN117_3184, BN117_4305, BN117_4306, BN117_0343, BN117_0867, BN117_3335, BN117_3399, BN117_3400, BN117_3441, BN117_4514, BN117_2395, BN117_2396, BN117_2745, BN117_3179, BN117_4295, BN117_4303, BN117_4125, BN117_2629, BN117_4527, BN117_1014, BN117_2931, BN117_2455, BN117_3180, BN117_3181, BN117_2348, BN117_0415, BN117_0349, BN117_0350, BN117_1031, BN117_1046, BN117_3196, BN117_0570, BN117_1329, BN117_0574, BN117_0623, BN117_1498, BN117_1586, BN117_2550, BN117_2875, BN117_3110, BN117_4350, BN117_4494, BN117_0424, BN117_4471, BN117_3483, BN117_3484, BN117_1018, BN117_4333, BN117_0870, BN117_3185, BN117_3492, BN117_0095, BN117_0575, BN117_3207, BN117_3238, BN117_1328, BN117_1334, BN117_1440, BN117_3285, BN117_3990, BN117_3991, BN117_0420, BN117_4528, BN117_3191, BN117_3192, BN117_3193, BN117_3194, BN117_3521